One subsystem of 645463.57 (emmamglass/PATHGENN), a genome-scale metabolic model of Clostridioides difficile R20291: 20 reactions and 25 genes.
The model file names no subsystems; reactions are grouped by the subsystem or pathway that their identifiers have in BiGG, VMH, KEGG or MetaCyc, so a group may be only a fragment of its pathway.
The model names genes by KEGG entries, such as lne:FZC33_18180. These are probably homologs, not this organism's own genes.

1. L-Arogenate hydro-lyase (decarboxylating), EC 4.2.1.51, 4.2.1.91
   Pretyrosine + H+ → L-Phenylalanine + H2O + CO2  (cytosol)
   Genes: lne:FZC33_18180 or spt:SPA1000 or alq:C7Y71_000395 or fva:FV113G1_16900 or cdc:CD196_1756 or dho:Dia5BBH33_14200

2. Dahpsyn-Rxn.N, EC 2.5.1.54, 4.1.2.15
   Phosphoenolpyruvate + D-Erythrose4-phosphate + H2O → DAHP + Phosphate  (cytosol)
   Genes: cdc:CD196_1752 or cdc:CD196_1325

3. 3-Dehydroquinate-Synthase-Rxn.D, EC 4.2.3.4
   DAHP → Phosphate + 5-Dehydroquinate  (cytosol)
   Genes: cdf:CD630_18330

4. L-quinate:NADP+ 3-oxidoreductase, EC 1.1.1.282
   Quinate + NADP ⇌ 5-Dehydroquinate + NADPH + H+  (cytosol)
   Genes: cdc:CD196_2549

5. L-Quinate:Nad+ 3-Oxidoreductase, EC 1.1.1.24, 1.1.1.282
   Quinate + NAD ⇌ 5-Dehydroquinate + NADH + H+  (cytosol)
   Genes: cdc:CD196_2549

6. 3-DEHYDROQUINATE-DEHYDRATASE-RXN, EC 4.2.1.10
   5-Dehydroquinate ⇌ H2O + 3-Dehydroshikimate  (cytosol)
   Genes: cdc:CD196_2081

7. shikimate:NAD+ 3-oxidoreductase, EC 1.1.1.-, 1.1.1.282
   NAD + Shikimate ⇌ 3-Dehydroshikimate + NADH + H+  (cytosol)
   Genes: cdc:CD196_2549

8. Shikimate 5-Dehydrogenase, EC 1.1.1.25, 1.1.1.282
   NADP + Shikimate ⇌ NADPH + H+ + 3-Dehydroshikimate  (cytosol)
   Genes: cdc:CD196_2549 or fpla:A4U99_01790 or cdc:CD196_1757 or ptp:RCA23_c30470

9. ATP:shikimate 3-phosphotransferase, EC 2.7.1.71
   Shikimate + ATP ⇌ 3-phosphoshikimate + ADP + H+  (cytosol)
   Genes: cdf:CD630_18380

10. 3-Phosphoshikimate 1-Carboxyvinyltransferase, EC 2.5.1.19
   Phosphoenolpyruvate + 3-phosphoshikimate → 5-O--1-Carboxyvinyl-3-phosphoshikimate + Phosphate  (cytosol)
   Genes: cdc:CD196_1754

11. Chorismate Synthase, EC 4.2.3.5
   5-O--1-Carboxyvinyl-3-phosphoshikimate → Phosphate + Chorismate  (cytosol)
   Genes: cdc:CD196_1755

12. ANS, EC 4.1.3.27
   Chorismate + L-Glutamine → Pyruvate + L-Glutamate + H+ + Anthranilate  (cytosol)
   Genes: bba:Bd0234 or sen:SACE_5354

13. ANPRT, EC 2.4.2.18
   Anthranilate + PRPP → N-5-phosphoribosyl-anthranilate + PPi + H+  (cytosol)
   Genes: daa:AKL17_1428

14. Chorismate Pyruvate-Lyase (Amino-Accepting; Anthranilate-Forming), EC 4.1.3.27
   NH3 + Chorismate → H2O + Pyruvate + H+ + Anthranilate  (cytosol)
   Genes: bba:Bd0234 or sen:SACE_5354

15. Chorismate Mutase, EC 5.4.99.5
   Chorismate → Prephenate  (cytosol)
   Genes: cdc:CD196_1756 or jar:G7057_06415

16. Prephenate Dehydratase, EC 4.2.1.51, 4.2.1.91
   Prephenate + H+ → Phenylpyruvate + H2O + CO2  (cytosol)
   Genes: lne:FZC33_18180 or spt:SPA1000 or alq:C7Y71_000395 or fva:FV113G1_16900 or cdc:CD196_1756 or dho:Dia5BBH33_14200

17. Prephenate Dehydrogenase, EC 1.3.1.12
   NAD + Prephenate → p-hydroxyphenylpyruvate + NADH + CO2  (cytosol)
   Genes: cdf:CD630_18390

18. L-arogenate:2-oxoglutarate aminotransferase, EC 2.6.1.57, 2.6.1.78
   Oxaloacetate + Pretyrosine ⇌ L-Aspartate + Prephenate  (cytosol)
   Genes: cdc:CD196_2223 or mdv:C5Q96_00430

19. (1S,2R)-1-C-(Indol-3-Yl)Glycerol 3-Phosphate D-Glyceraldehyde-3-Phosphate-Lyase, EC 4.1.2.8, 4.2.1.20
   Indoleglycerol phosphate ⇌ indol + Glyceraldehyde3-phosphate  (cytosol)
   Genes: cst:CLOST_1979

20. L-Serine hydro-lyase (adding indoleglycerol-phosphate), EC 4.2.1.122, 4.2.1.20
   L-Serine + indol → L-Tryptophan + H2O  (cytosol)
   Genes: cst:CLOST_1979

Subsystem: Phenylalanine, tyrosine and tryptophan biosynthesis